Andres (Talon-Jost/SynCom): phosphatidate biosynthesis (yeast)
Organism: an organism or community that the file does not name
38 reactions and 4 genes.

- H+ + NADH + Glycerone-phosphate → NAD + Glycerol-3-phosphate in the cytosol. sn-Glycerol-3-phosphate:NAD+ 2-oxidoreductase (EC 1.1.1.8), encoded by gnl_DSMZ_unitig_0_quiver_consensus_1914091_1915110.
- Glycerol-3-phosphate + Acyl-CoA → CoA + 2-Acyl-sn-glycerol 3-phosphate in the cytosol. Acyl-CoA:sn-glycerol-3-phosphate 2-O-acyltransferase (EC 2.3.1.15), encoded by gnl_DSMZ_unitig_0_quiver_consensus_1308840_1306381.
- Acyl-CoA + 2-Acyl-sn-glycerol 3-phosphate → H+ + CoA + 1,2-diacyl-sn-glycerol 3-phosphate in the cytosol. Acyl-CoA:2-acyl-sn-glycerol-3-phosphate O-acyltransferase (EC 2.3.1.51), encoded by gnl_DSMZ_unitig_0_quiver_consensus_33030_32299.
- Glycerol-3-phosphate + Dodecanoyl-ACP → ACP + 1-dodecanoyl-sn-glycerol 3-phosphate in the cytosol. glycerol-3-phosphate acyltransferase (C12:0) (EC 2.3.1.15), encoded by gnl_DSMZ_unitig_0_quiver_consensus_1308840_1306381.
- H+ + Myristoyl-ACP + 1-tetradecanoyl-sn-glycerol 3-phosphate ⇌ ACP + 1,2-ditetradecanoyl-sn-glycerol 3-phosphate in the cytosol. 1-tetradecanoyl-sn-glycerol 3-phosphate O-acyltransferase (n-C14:0) (EC 2.3.1.51), encoded by gnl_DSMZ_unitig_0_quiver_consensus_33030_32299.
- Glycerol-3-phosphate + Myristoyl-ACP ⇌ ACP + 1-tetradecanoyl-sn-glycerol 3-phosphate in the cytosol. glycerol-3-phosphate acyltransferase (C14:0) (EC 2.3.1.15), encoded by gnl_DSMZ_unitig_0_quiver_consensus_1308840_1306381.
- H+ + Myristoyl-CoA + 1-tetradecanoyl-sn-glycerol 3-phosphate → CoA + 1,2-ditetradecanoyl-sn-glycerol 3-phosphate in the cytosol. myristoyl-1-acylglycerol-3-phosphate O-acyltransferase (EC 2.3.1.51), encoded by gnl_DSMZ_unitig_0_quiver_consensus_33030_32299.
- H+ + Dodecanoyl-ACP + 1-dodecanoyl-sn-glycerol 3-phosphate → ACP + 1,2-didodecanoyl-sn-glycerol 3-phosphate in the cytosol. 1-tetradecanoyl-sn-glycerol 3-phosphate O-acyltransferase (n-C12:0) (EC 2.3.1.51), encoded by gnl_DSMZ_unitig_0_quiver_consensus_33030_32299.
- H+ + Glycerol-3-phosphate + Tetradecenoyl-ACP → ACP + 1-tetradec-7-enoyl-sn-glycerol 3-phosphate in the cytosol. glycerol-3-phosphate acyltransferase (C14:1) (EC 2.3.1.15), encoded by gnl_DSMZ_unitig_0_quiver_consensus_1308840_1306381.
- Tetradecenoyl-ACP + 1-tetradec-7-enoyl-sn-glycerol 3-phosphate → ACP + 1,2-ditetradec-7-enoyl-sn-glycerol 3-phosphate in the cytosol. 1-tetradec-7-enoyl-sn-glycerol 3-phosphate O-acyltransferase (n-C14:1) (EC 2.3.1.51), encoded by gnl_DSMZ_unitig_0_quiver_consensus_33030_32299.
- H+ + Glycerol-3-phosphate + Palmitoyl-ACP → ACP + 1-hexadecanoyl-sn-glycerol 3-phosphate in the cytosol. glycerol-3-phosphate acyltransferase (C16:0) (EC 2.3.1.15), encoded by gnl_DSMZ_unitig_0_quiver_consensus_1308840_1306381.
- Palmitoyl-ACP + 1-hexadecanoyl-sn-glycerol 3-phosphate → ACP + 1,2-dihexadecanoyl-sn-glycerol 3-phosphate in the cytosol. 1-hexadecanoyl-sn-glycerol 3-phosphate O-acyltransferase (n-C16:0) (EC 2.3.1.51), encoded by gnl_DSMZ_unitig_0_quiver_consensus_33030_32299.
- CoA + 1-hexadecanoyl-sn-glycerol 3-phosphate → H+ + Glycerol-3-phosphate + Palmitoyl-CoA in the cytosol. glycerol-3-phosphate: acyl-coa acyltransferase (16:0) (EC 2.3.1.15), encoded by gnl_DSMZ_unitig_0_quiver_consensus_1308840_1306381.
- H+ + Glycerol-3-phosphate + Hexadecenoyl-ACP → ACP + 1-hexadec-9-enoyl-sn-glycerol 3-phosphate in the cytosol. glycerol-3-phosphate acyltransferase (C16:1) (EC 2.3.1.15), encoded by gnl_DSMZ_unitig_0_quiver_consensus_1308840_1306381.
- Hexadecenoyl-ACP + 1-hexadec-9-enoyl-sn-glycerol 3-phosphate → ACP + 1,2-dihexadec-9-enoyl-sn-glycerol 3-phosphate in the cytosol. 1-hexadec-7-enoyl-sn-glycerol 3-phosphate O-acyltransferase (n-C16:1) (EC 2.3.1.51), encoded by gnl_DSMZ_unitig_0_quiver_consensus_33030_32299.
- Glycerol-3-phosphate + Octadecanoyl-ACP → ACP + 1-octadecanoyl-sn-glycerol 3-phosphate in the cytosol. glycerol-3-phosphate acyltransferase (C18:0) (EC 2.3.1.15), encoded by gnl_DSMZ_unitig_0_quiver_consensus_1308840_1306381.
- H+ + Octadecanoyl-ACP + 1-octadecanoyl-sn-glycerol 3-phosphate → ACP + 1,2-dioctadecanoyl-sn-glycerol 3-phosphate in the cytosol. 1-octadecanoyl-sn-glycerol 3-phosphate O-acyltransferase (n-C18:0) (EC 2.3.1.51), encoded by gnl_DSMZ_unitig_0_quiver_consensus_33030_32299.
- H+ + strcoa + 1-octadecanoyl-sn-glycerol 3-phosphate → CoA + 1,2-dioctadecanoyl-sn-glycerol 3-phosphate in the cytosol. stearoyl-1-acylglycerol-3-phosphate O-acyltransferase (EC 2.3.1.51), encoded by gnl_DSMZ_unitig_0_quiver_consensus_33030_32299.
- H+ + Glycerol-3-phosphate + Octadecenoyl-ACP → ACP + 1-octadec-11-enoyl-sn-glycerol 3-phosphate in the cytosol. glycerol-3-phosphate acyltransferase (C18:1) (EC 2.3.1.15), encoded by gnl_DSMZ_unitig_0_quiver_consensus_1308840_1306381.
- Octadecenoyl-ACP + 1-octadec-11-enoyl-sn-glycerol 3-phosphate → ACP + 1,2-dioctadec-11-enoyl-sn-glycerol 3-phosphate in the cytosol. 1-octadec-7-enoyl-sn-glycerol 3-phosphate O-acyltransferase (n-C18:1) (EC 2.3.1.51), encoded by gnl_DSMZ_unitig_0_quiver_consensus_33030_32299.
- Glycerol-3-phosphate + Myristoyl-CoA → CoA + 1-tetradecanoyl-sn-glycerol 3-phosphate in the cytosol. myristoyl-glycerol-3-phosphate O-acyltransferase (EC 2.3.1.15), encoded by gnl_DSMZ_unitig_0_quiver_consensus_1308840_1306381.
- Glycerol-3-phosphate + strcoa → CoA + 1-octadecanoyl-sn-glycerol 3-phosphate in the cytosol. acyl-CoA:sn-glycerol-3-phosphate 1-O-acyltransferase (EC 2.3.1.15), encoded by gnl_DSMZ_unitig_0_quiver_consensus_1308840_1306381.
- Glycerol-3-phosphate + fa11coa → CoA + 1-isoheptadecanoyl-sn-glycerol 3-phosphate in the cytosol. isoheptadecanoyl-glycerol-3-phosphate O-acyltransferase (EC 2.3.1.15), encoded by gnl_DSMZ_unitig_0_quiver_consensus_1308840_1306381.
- fa11coa + 1-isoheptadecanoyl-sn-glycerol 3-phosphate → H+ + CoA + 1,2-diisoheptadecanoyl-sn-glycerol 3-phosphate in the cytosol. isoheptadecanoyl-1-acylglycerol-3-phosphate O-acyltransferase (EC 2.3.1.51), encoded by gnl_DSMZ_unitig_0_quiver_consensus_33030_32299.
- Glycerol-3-phosphate + fa12coa → CoA + 1-anteisoheptadecanoyl-sn-glycerol 3-phosphate in the cytosol. anteisoheptadecanoyl-glycerol-3-phosphate O-acyltransferase (EC 2.3.1.15), encoded by gnl_DSMZ_unitig_0_quiver_consensus_1308840_1306381.
- fa12coa + 1-anteisoheptadecanoyl-sn-glycerol 3-phosphate → H+ + CoA + 1,2-dianteisoheptadecanoyl-sn-glycerol 3-phosphate in the cytosol. anteisoheptadecanoyl-1-acylglycerol-3-phosphate O-acyltransferase (EC 2.3.1.51), encoded by gnl_DSMZ_unitig_0_quiver_consensus_33030_32299.
- Glycerol-3-phosphate + fa1coa → CoA + 1-isotetradecanoyl-sn-glycerol 3-phosphate in the cytosol. isotetradecanoyl-glycerol-3-phosphate O-acyltransferase (EC 2.3.1.15), encoded by gnl_DSMZ_unitig_0_quiver_consensus_1308840_1306381.
- fa1coa + 1-isotetradecanoyl-sn-glycerol 3-phosphate → H+ + CoA + 1,2-diisotetradecanoyl-sn-glycerol 3-phosphate in the cytosol. isotetradecanoyl-1-acylglycerol-3-phosphate O-acyltransferase (EC 2.3.1.51), encoded by gnl_DSMZ_unitig_0_quiver_consensus_33030_32299.
- Glycerol-3-phosphate + fa3coa → CoA + 1-isopentadecanoyl-sn-glycerol 3-phosphate in the cytosol. isopentadecanoyl-glycerol-3-phosphate O-acyltransferase (EC 2.3.1.15), encoded by gnl_DSMZ_unitig_0_quiver_consensus_1308840_1306381.
- fa3coa + 1-isopentadecanoyl-sn-glycerol 3-phosphate → H+ + CoA + 1,2-diisopentadecanoyl-sn-glycerol 3-phosphate in the cytosol. isopentadecanoyl-1-acylglycerol-3-phosphate O-acyltransferase (EC 2.3.1.51), encoded by gnl_DSMZ_unitig_0_quiver_consensus_33030_32299.
- Glycerol-3-phosphate + fa4coa → CoA + 1-anteisopentadecanoyl-sn-glycerol 3-phosphate in the cytosol. anteisopentadecanoyl-glycerol-3-phosphate O-acyltransferase (EC 2.3.1.15), encoded by gnl_DSMZ_unitig_0_quiver_consensus_1308840_1306381.
- fa4coa + 1-anteisopentadecanoyl-sn-glycerol 3-phosphate → H+ + CoA + 1,2-dianteisopentadecanoyl-sn-glycerol 3-phosphate in the cytosol. anteisopentadecanoyl-1-acylglycerol-3-phosphate O-acyltransferase (EC 2.3.1.51), encoded by gnl_DSMZ_unitig_0_quiver_consensus_33030_32299.
- Glycerol-3-phosphate + fa6coa → CoA + 1-isohexadecanoyl-sn-glycerol 3-phosphate in the cytosol. isohexadecanoyl-glycerol-3-phosphate O-acyltransferase (EC 2.3.1.15), encoded by gnl_DSMZ_unitig_0_quiver_consensus_1308840_1306381.
- fa6coa + 1-isohexadecanoyl-sn-glycerol 3-phosphate → H+ + CoA + 1,2-diisohexadecanoyl-sn-glycerol 3-phosphate in the cytosol. isohexadecanoyl-1-acylglycerol-3-phosphate O-acyltransferase (EC 2.3.1.51), encoded by gnl_DSMZ_unitig_0_quiver_consensus_33030_32299.
- Palmitoyl-CoA + 1-hexadecanoyl-sn-glycerol 3-phosphate → CoA + 1,2-dihexadecanoyl-sn-glycerol 3-phosphate in the cytosol. palmitoyl-1-acylglycerol-3-phosphate O-acyltransferase (EC 2.3.1.51), encoded by gnl_DSMZ_unitig_0_quiver_consensus_33030_32299.
- NADP + 1-Palmitoylglycerol 3-phosphate ⇌ NADPH + Palmitoylglycerone phosphate in the cytosol. 1-Palmitoylglycerol-3-phosphate:NADP+ oxidoreductase (EC 1.1.1.101), encoded by gnl_DSMZ_unitig_0_quiver_consensus_1146875_1146054.
- Glycerone-phosphate + Acyl-CoA → CoA + Acylglycerone phosphate in the cytosol. Acyl-CoA:glycerone-phosphate O-acyltransferase (EC 2.3.1.42), no gene assigned.
- NADP + 1-Alkyl-sn-glycero-3-phosphate ⇌ H+ + NADPH + O-Alkylglycerone phosphate in the cytosol. rxn06663 (EC 1.1.1.101), encoded by gnl_DSMZ_unitig_0_quiver_consensus_1146875_1146054.